Arginine and proline metabolism in Streptococcus vestibularis
Subsystem of Streptococcus_vestibularis (ChildrenGutMicrobialGEMs), a genome-scale metabolic model of Streptococcus vestibularis. It holds 13 reactions.

1. L-Proline:NAD+ 5-oxidoreductase, EC 1.5.1.2
   NAD + L-Proline <=> H+ + NADH + 1-Pyrroline-5-carboxylate  (cytosol)
   KEGG R01248

2. L-Proline:NADP+ 5-oxidoreductase, EC 1.5.1.2
   NADP + L-Proline <=> H+ + NADPH + 1-Pyrroline-5-carboxylate  (cytosol)
   KEGG R01251

3. N2-Acetyl-L-ornithine:2-oxoglutarate aminotransferase, EC 2.6.1.11
   2-Oxoglutarate + N-Acetylornithine <=> L-Glutamate + 2-Acetamido-5-oxopentanoate  (cytosol)
   KEGG R02283

4. ATP:L-glutamate 5-phosphotransferase, EC 2.7.2.11
   H+ + ATP + L-Glutamate <=> ADP + L-Glutamyl 5-phosphate  (cytosol)
   KEGG R00239

5. L-Glutamate-5-semialdehyde:NADP+ 5-oxidoreductase (phosphorylationg), EC 1.2.1.41
   NADPH + L-Glutamyl 5-phosphate => Phosphate + NADP + L-Glutamate5-semialdehyde  (cytosol)
   KEGG R03313

6. L-glutamate 5-semialdehyde dehydratase (spontaneous)
   L-Glutamate5-semialdehyde => H+ + H2O + 1-Pyrroline-5-carboxylate  (cytosol)
   Genes: unknown gene
   KEGG R03314

7. Acetyl-CoA:L-glutamate N-acetyltransferase, EC 2.3.1.1
   Acetyl-CoA + L-Glutamate => H+ + CoA + N-Acetyl-L-glutamate  (cytosol)
   KEGG R00259

8. N2-Acetyl-L-ornithine:L-glutamate N-acetyltransferase, EC 2.3.1.35
   L-Glutamate + N-Acetylornithine <=> N-Acetyl-L-glutamate + Ornithine  (cytosol)
   KEGG R02282

9. Carbamoyl-phosphate:L-ornithine carbamoyltransferase, EC 2.1.3.3
   Carbamoylphosphate + Ornithine <=> 2 H+ + Phosphate + Citrulline  (cytosol)
   KEGG R01398

10. L-Ornithine carboxy-lyase, EC 4.1.1.17
   H+ + Ornithine => CO2 + Putrescine  (cytosol)
   Genes: unknown gene
   KEGG R00670

11. ATP:N-acetyl-L-glutamate 5-phosphotransferase, EC 2.7.2.8
   H+ + ATP + N-Acetyl-L-glutamate <=> ADP + n-acetylglutamyl-phosphate  (cytosol)
   KEGG R02649

12. N-Acetyl-L-glutamate-5-semialdehyde:NADP+ 5-oxidoreductase, EC 1.2.1.38
   Phosphate + NADP + 2-Acetamido-5-oxopentanoate <=> NADPH + n-acetylglutamyl-phosphate  (cytosol)
   KEGG R03443

13. 4-Guanidinobutanamide amidohydrolase, EC 3.5.1.4
   H2O + 4-Guanidinobutanamide => NH3 + 4-Guanidinobutanoate  (cytosol)
   KEGG R03180